Phenylpropanoid biosynthesis in Comamonas testosteroni (strain CNB-2)
Subsystem of Path2Models BMID000000141217, a genome-scale metabolic model of Comamonas testosteroni (strain CNB-2). It holds 3 reactions and 1 gene.
The model assigns no subsystems; reactions are grouped by the KEGG pathway of their KEGG reaction, so a group may be only a fragment of its pathway. Arrows are two-way because the pipeline did not curate directions.

- 4-hydroxycinnamyl alcohol <=> p-hydroxyphenyl lignin in the intracellular. Donor:hydrogen-peroxide oxidoreductase (EC 1.11.1.21, 1.11.1.7), encoded by CtCNB1_2183.
- coniferol <=> guaiacyl lignin in the intracellular. Donor:hydrogen-peroxide oxidoreductase (EC 1.11.1.21, 1.11.1.7), encoded by CtCNB1_2183.
- sinapyl alcohol <=> syringal lignin in the intracellular. Donor:hydrogen-peroxide oxidoreductase (EC 1.11.1.21, 1.11.1.7), encoded by CtCNB1_2183.